One subsystem of AGORA2 Sarcina nov ERR2230149, a genome-scale metabolic model of Sarcina nov ERR2230149, version 2.01: 13 reactions and 14 genes.

1. 5-deoxyadenosine nuclosidase
   5-Deoxyadenosine + H2O => 5-deoxyribose + Adenine  (cytosol)

2. Adenosylmethionine Decarboxylase, EC 4.1.1.50
   S-Adenosyl-L-methionine + H+ => S-Adenosylmethioninamine + CO2  (cytosol)
   Genes: ERR2230149.contigs.RAST.CDS.722
   Rhea 15984; KEGG R00178; MetaNetX MNXR95455

3. Arginine deiminase, EC 3.5.3.6
   L-arginine + H2O => L-citrulline + Ammonium  (cytosol)
   Genes: ERR2230149.contigs.RAST.CDS.638
   MetaNetX MNXR81722

4. arginine decarboxylase, EC 4.1.1.19
   L-arginine + H+ => agmatinium(2+) + CO2  (cytosol)
   Genes: ERR2230149.contigs.RAST.CDS.723
   MetaNetX MNXR778

5. agmatinase, EC 3.5.3.11
   agmatinium(2+) + H2O => Putrescine + Urea  (cytosol)
   Genes: ERR2230149.contigs.RAST.CDS.725
   MetaNetX MNXR558

6. Carbamate kinase, EC 2.7.2.2
   ATP + CO2 + Ammonium <=> ADP + Carbamoyl phosphate + 2 H+  (cytosol)
   Genes: ERR2230149.contigs.RAST.CDS.635
   MetaNetX MNXR81878

7. L-Erythro-4-Hydroxyglutamate:2-Oxoglutarate Aminotransferase, EC 2.6.1.1
   2-Oxoglutarate + erythro-4-hydroxy-L-glutamate(1-) => 4-hydroxy-2-oxoglutarate(2-) + L-glutamate  (cytosol)
   Genes: ERR2230149.contigs.RAST.CDS.2460 or ERR2230149.contigs.RAST.CDS.994 or ERR2230149.contigs.RAST.CDS.2742
   MetaNetX MNXR33771

8. 2-dehydro-3-deoxy-phosphogluconate aldolase, EC 4.1.2.14
   4-hydroxy-2-oxoglutarate(2-) <=> glyoxylate + Pyruvate  (cytosol)
   Genes: ERR2230149.contigs.RAST.CDS.85 and ERR2230149.contigs.RAST.CDS.85
   MetaNetX MNXR1487

9. glutamate 5-kinase, EC 2.7.2.11
   ATP + L-glutamate => ADP + L-Glutamate 5-phosphate  (cytosol)
   Genes: ERR2230149.contigs.RAST.CDS.838
   MetaNetX MNXR32778

10. Glutamate-5-semialdehyde dehydrogenase, reversible, EC 1.2.1.41
   L-Glutamate 5-phosphate + H+ + NADPH <=> L-Glutamate 5-semialdehyde + NADP+ + phosphate  (cytosol)
   Genes: ERR2230149.contigs.RAST.CDS.839
   MetaNetX MNXR2454

11. methylthioadenosine nucleosidase, EC 3.2.2.16
   5-Methylthioadenosine + H2O => 5-Methylthio-D-ribose + Adenine  (cytosol)
   Genes: (ERR2230149.contigs.RAST.CDS.1858 or ERR2230149.contigs.RAST.CDS.772) and (ERR2230149.contigs.RAST.CDS.1858 or ERR2230149.contigs.RAST.CDS.772)
   MetaNetX MNXR3638

12. L-ProlineNADP+ 5-oxidoreductase, EC 1.5.1.2
   NADP+ + L-proline <=> 1-Pyrroline-5-carboxylate + 2 H+ + NADPH  (cytosol)
   Genes: ERR2230149.contigs.RAST.CDS.212
   MetaNetX MNXR7299

13. L-ProlineNAD+ 5-Oxidoreductase, EC 1.5.1.2, 1.5.99.8
   NAD+ + L-proline => 1-Pyrroline-5-carboxylate + 2 H+ + NADH  (cytosol)
   Genes: ERR2230149.contigs.RAST.CDS.212
   Rhea 14108; KEGG R01248; MetaNetX MNXR102303

Genes: ERR2230149.contigs.RAST.CDS.722, ERR2230149.contigs.RAST.CDS.725, ERR2230149.contigs.RAST.CDS.638, ERR2230149.contigs.RAST.CDS.723, ERR2230149.contigs.RAST.CDS.635, ERR2230149.contigs.RAST.CDS.85, ERR2230149.contigs.RAST.CDS.2460, ERR2230149.contigs.RAST.CDS.994, ERR2230149.contigs.RAST.CDS.2742, ERR2230149.contigs.RAST.CDS.839, ERR2230149.contigs.RAST.CDS.838, ERR2230149.contigs.RAST.CDS.1858, ERR2230149.contigs.RAST.CDS.772, ERR2230149.contigs.RAST.CDS.212

Subsystem: Arginine and proline metabolism